Lysine degradation in Toxoplasma gondii ME49
Subsystem of model_Tgondii_diamond (BioSystemsUM/merlinv4_paper), a genome-scale metabolic model of Toxoplasma gondii ME49. It holds 8 reactions and 10 genes.

1. Protein lysine + S-Adenosyl-L-methionine <=> Protein N6-methyl-L-lysine + S-Adenosyl-L-homocysteine, EC 2.1.1.354, 2.1.1.355, 2.1.1.356, 2.1.1.357, 2.1.1.369, 2.1.1.372, 2.1.1.370, 2.1.1.371, 2.1.1.359, 2.1.1.367, 2.1.1.368, 2.1.1.361, 2.1.1.364, 2.1.1.360, 2.1.1.59, 2.1.1.60
   Protein lysine + S-Adenosyl-L-methionine <=> Protein N6-methyl-L-lysine + S-Adenosyl-L-homocysteine  (inside)
   Genes: SET1
   KEGG R03875

2. S-Adenosyl-L-methionine + Protein N6-methyl-L-lysine <=> S-Adenosyl-L-homocysteine + Protein N6,N6-dimethyl-L-lysine, EC 2.1.1.354, 2.1.1.355, 2.1.1.356, 2.1.1.357, 2.1.1.372, 2.1.1.370, 2.1.1.371, 2.1.1.359, 2.1.1.368, 2.1.1.362, 2.1.1.360, 2.1.1.59, 2.1.1.60
   S-Adenosyl-L-methionine + Protein N6-methyl-L-lysine <=> Protein N6,N6-dimethyl-L-lysine + S-Adenosyl-L-homocysteine  (inside)
   Genes: SET1
   KEGG R04866

3. S-Adenosyl-L-methionine + Protein N6,N6-dimethyl-L-lysine <=> S-Adenosyl-L-homocysteine + Protein N6,N6,N6-trimethyl-L-lysine, EC 2.1.1.354, 2.1.1.355, 2.1.1.356, 2.1.1.372, 2.1.1.359, 2.1.1.366, 2.1.1.360, 2.1.1.59, 2.1.1.60
   Protein N6,N6-dimethyl-L-lysine + S-Adenosyl-L-methionine <=> Protein N6,N6,N6-trimethyl-L-lysine + S-Adenosyl-L-homocysteine  (inside)
   Genes: SET1
   KEGG R04867

4. 4-Trimethylammoniobutanal + NAD+ + H2O <=> 4-Trimethylammoniobutanoate + NADH + H+, EC 1.2.1.47, 1.2.1.3
   H2O + NAD+ + 4-Trimethylammoniobutanal <=> H+ + NADH + 4-Trimethylammoniobutanoate  (inside)
   Genes: TGME49_288450 or TGME49_264000
   KEGG R03283

5. (S)-3-Hydroxybutanoyl-CoA <=> Crotonoyl-CoA + H2O, EC 4.2.1.17
   (S)-3-Hydroxybutanoyl-CoA <=> H2O + Crotonoyl-CoA  (inside)
   Genes: TGME49_242390 or TGME49_317705
   KEGG R03026

6. Glutaryl-CoA + Electron-transferring flavoprotein <=> Crotonoyl-CoA + Reduced electron-transferring flavoprotein + CO2, EC 1.3.8.6
   Electron-transferring flavoprotein + Glutaryl-CoA <=> Crotonoyl-CoA + Reduced electron-transferring flavoprotein + CO2  (inside)
   Genes: TGME49_231900
   KEGG R02488

7. 2 Acetyl-CoA <=> CoA + Acetoacetyl-CoA, EC 2.3.1.9, 2.3.1.16
   2 Acetyl-CoA <=> Acetoacetyl-CoA + CoA  (inside)
   Genes: TGME49_273740 or TGME49_301120
   KEGG R00238

8. 2-Oxoadipate + CoA + NAD+ <=> Glutaryl-CoA + CO2 + NADH + H+, EC 1.2.4.2, 2.3.1.61, 1.8.1.4
   NAD+ + 2-Oxoadipate + CoA <=> H+ + NADH + Glutaryl-CoA + CO2  (inside)
   Genes: PDHE3II or PDHE3I
   KEGG R01933